Fatty acid metabolism in Yarrowia lipolytica CLIB122
Subsystem of blankName (JBiaggi/GECKO), a genome-scale metabolic model of Yarrowia lipolytica CLIB122. It holds 44 reactions and 15 genes.

reaction | equation | compartment | EC | gene rule | PMID
2233: peroxisomal acyl-CoA thioesterase (6:0) | hexanoyl-CoA [peroxisome] + H2O [peroxisome] + 2.3453 prot_Q6C1N6 [cytoplasm] => H+_p+1 [peroxisome] + hexanoate [peroxisome] + coenzyme A [peroxisome] | several | - | YALI0F14729g | -
2266_REV: 3-hydroxyacyl-CoA dehydrogenase (3-oxodecanoyl-CoA) (reversible) | H+_p+1 [peroxisome] + NADH [peroxisome] + 3-oxodecanoyl-CoA [peroxisome] + 1.47654 prot_F2Z6I5 [cytoplasm] => NAD [peroxisome] + (R)-3-hydroxydecanoyl-CoA [peroxisome] | several | - | YALI0E15378g | -
2266: 3-hydroxyacyl-CoA dehydrogenase (3-oxodecanoyl-CoA) | NAD [peroxisome] + (R)-3-hydroxydecanoyl-CoA [peroxisome] + 2.18857 prot_F2Z6I5 [cytoplasm] => H+_p+1 [peroxisome] + NADH [peroxisome] + 3-oxodecanoyl-CoA [peroxisome] | several | - | YALI0E15378g | -
2267_REV: 3-hydroxyacyl-CoA dehydrogenase (3-oxododecanoyl-CoA) (reversible) | H+_p+1 [peroxisome] + NADH [peroxisome] + 3-oxolauroyl-CoA [peroxisome] + 1.54029 prot_F2Z6I5 [cytoplasm] => NAD [peroxisome] + (R)-3-hydroxylauroyl-CoA [peroxisome] | several | - | YALI0E15378g | -
2267: 3-hydroxyacyl-CoA dehydrogenase (3-oxododecanoyl-CoA) | NAD [peroxisome] + (R)-3-hydroxylauroyl-CoA [peroxisome] + 2.24778 prot_F2Z6I5 [cytoplasm] => H+_p+1 [peroxisome] + NADH [peroxisome] + 3-oxolauroyl-CoA [peroxisome] | several | - | YALI0E15378g | -
2268_REV: 3-hydroxyacyl-CoA dehydrogenase (3-oxohexadecanoyl-CoA) (reversible) | H+_p+1 [peroxisome] + NADH [peroxisome] + 3-oxopalmitoyl-CoA [peroxisome] + 1.65666 prot_F2Z6I5 [cytoplasm] => NAD [peroxisome] + (R)-3-hydroxypalmitoyl-CoA [peroxisome] | several | - | YALI0E15378g | -
2268: 3-hydroxyacyl-CoA dehydrogenase (3-oxohexadecanoyl-CoA) | NAD [peroxisome] + (R)-3-hydroxypalmitoyl-CoA [peroxisome] + 2.35384 prot_F2Z6I5 [cytoplasm] => H+_p+1 [peroxisome] + NADH [peroxisome] + 3-oxopalmitoyl-CoA [peroxisome] | several | - | YALI0E15378g | -
2269_REV: 3-hydroxyacyl-CoA dehydrogenase (3-oxooctadecanoyl-CoA) (reversible) | H+_p+1 [peroxisome] + NADH [peroxisome] + 3-oxooctadecanoyl-CoA [peroxisome] + 1.70985 prot_F2Z6I5 [cytoplasm] => NAD [peroxisome] + (R)-3-hydroxyoctadecanoyl-CoA [peroxisome] | several | - | YALI0E15378g | -
2269: 3-hydroxyacyl-CoA dehydrogenase (3-oxooctadecanoyl-CoA) | NAD [peroxisome] + (R)-3-hydroxyoctadecanoyl-CoA [peroxisome] + 0.375386 prot_F2Z6I5 [cytoplasm] => H+_p+1 [peroxisome] + NADH [peroxisome] + 3-oxooctadecanoyl-CoA [peroxisome] | several | - | YALI0E15378g | -
57_REV: 3-hydroxyacyl-CoA dehydrogenase (3-oxotetradecanoyl-CoA) (reversible) | 3-oxotetradecanoyl-CoA [peroxisome] + H+_p+1 [peroxisome] + NADH [peroxisome] + 1.60023 prot_F2Z6I5 [cytoplasm] => (R)-3-hydroxytetradecanoyl-CoA [peroxisome] + NAD [peroxisome] | several | - | YALI0E15378g | -
57: 3-hydroxyacyl-CoA dehydrogenase (3-oxotetradecanoyl-CoA) | (R)-3-hydroxytetradecanoyl-CoA [peroxisome] + NAD [peroxisome] + 0.375386 prot_F2Z6I5 [cytoplasm] => 3-oxotetradecanoyl-CoA [peroxisome] + H+_p+1 [peroxisome] + NADH [peroxisome] | several | - | YALI0E15378g | -
105: acetyl-CoA C-acyltransferase (lauroyl-CoA) | 3-oxotetradecanoyl-CoA [peroxisome] + coenzyme A [peroxisome] + 1.86259 prot_Q05493 [cytoplasm] => acetyl-CoA [peroxisome] + lauroyl-CoA [peroxisome] | several | - | YALI0E18568g | -
253: carnitine O-acetyltransferase | acetyl-CoA [peroxisome] + (R)-carnitine [peroxisome] + 0.19459 prot_Q6CF46 [cytoplasm] => coenzyme A [peroxisome] + O-acetylcarnitine [peroxisome] | several | - | YALI0B10340g | -
253_REV: carnitine O-acetyltransferase (reversible) | coenzyme A [peroxisome] + O-acetylcarnitine [peroxisome] + 1.15825 prot_Q6CF46 [cytoplasm] => acetyl-CoA [peroxisome] + (R)-carnitine [peroxisome] | several | - | YALI0B10340g | -
845: peroxisomal acyl-CoA thioesterase | lauroyl-CoA [peroxisome] + H2O [peroxisome] + 3.14898 prot_Q6C1N6 [cytoplasm] => H+_p+1 [peroxisome] + coenzyme A [peroxisome] + laurate [peroxisome] | several | - | YALI0F14729g | -
102: acetyl-CoA C-acyltransferase (myristoyl-CoA) | coenzyme A [peroxisome] + 3-oxopalmitoyl-CoA [peroxisome] + 1.86259 prot_Q05493 [cytoplasm] => acetyl-CoA [peroxisome] + myristoyl-CoA [peroxisome] | several | - | YALI0E18568g | -
848: peroxisomal acyl-CoA thioesterase | myristoyl-CoA [peroxisome] + H2O [peroxisome] + 3.42229 prot_Q6C1N6 [cytoplasm] => H+_p+1 [peroxisome] + coenzyme A [peroxisome] + myristate [peroxisome] | several | - | YALI0F14729g | -
107: acetyl-CoA C-acyltransferase (decanoyl-CoA) | coenzyme A [peroxisome] + 3-oxolauroyl-CoA [peroxisome] + 1.86259 prot_Q05493 [cytoplasm] => acetyl-CoA [peroxisome] + decanoyl-CoA [peroxisome] | several | - | YALI0E18568g | -
844: peroxisomal acyl-CoA thioesterase | decanoyl-CoA [peroxisome] + H2O [peroxisome] + 2.88431 prot_Q6C1N6 [cytoplasm] => H+_p+1 [peroxisome] + coenzyme A [peroxisome] + decanoate [peroxisome] | several | - | YALI0F14729g | -
106: acetyl-CoA C-acyltransferase (octanoyl-CoA) | coenzyme A [peroxisome] + 3-oxodecanoyl-CoA [peroxisome] + 1.86259 prot_Q05493 [cytoplasm] => acetyl-CoA [peroxisome] + octanoyl-CoA [peroxisome] | several | - | YALI0E18568g | -
850: peroxisomal acyl-CoA thioesterase | octanoyl-CoA [peroxisome] + H2O [peroxisome] + 2.61601 prot_Q6C1N6 [cytoplasm] => H+_p+1 [peroxisome] + coenzyme A [peroxisome] + octanoate [peroxisome] | several | - | YALI0F14729g | -
2234: peroxisomal acyl-CoA thioesterase (16:1) | palmitoleoyl-CoA [peroxisome] + H2O [peroxisome] + 2.20784 prot_Q6C1N6 [cytoplasm] => H+_p+1 [peroxisome] + palmitoleate [peroxisome] + coenzyme A [peroxisome] | several | - | YALI0F14729g | -
2235: peroxisomal acyl-CoA thioesterase (18:1) | oleoyl-CoA [peroxisome] + H2O [peroxisome] + 2.22484 prot_Q6C1N6 [cytoplasm] => H+_p+1 [peroxisome] + oleate [peroxisome] + coenzyme A [peroxisome] | several | - | YALI0F14729g | -
2248: 2-enoyl-CoA hydratase (3-hydroxydecanoyl-CoA) | trans-dec-2-enoyl-CoA [peroxisome] + H2O [peroxisome] + 2.0067 prot_F2Z6I5 [cytoplasm] => (R)-3-hydroxydecanoyl-CoA [peroxisome] | several | - | YALI0E15378g | -
2249: 2-enoyl-CoA hydratase (3-hydroxydodecanoyl-CoA) | trans-dodec-2-enoyl-CoA [peroxisome] + H2O [peroxisome] + 2.0716 prot_F2Z6I5 [cytoplasm] => (R)-3-hydroxylauroyl-CoA [peroxisome] | several | - | YALI0E15378g | -
2250: 2-enoyl-CoA hydratase (3-hydroxytetradecanoyl-CoA) | trans-tetradec-2-enoyl-CoA [peroxisome] + H2O [peroxisome] + 2.13197 prot_F2Z6I5 [cytoplasm] => (R)-3-hydroxytetradecanoyl-CoA [peroxisome] | several | - | YALI0E15378g | -
2251: 2-enoyl-CoA hydratase (3-hydroxyhexadecanoyl-CoA) | hexadec-2-enoyl-CoA [peroxisome] + H2O [peroxisome] + 2.18822 prot_F2Z6I5 [cytoplasm] => (R)-3-hydroxypalmitoyl-CoA [peroxisome] | several | - | YALI0E15378g | -
2252: 2-enoyl-CoA hydratase (3-hydroxyoctadecanoyl-CoA) | trans-octadec-2-enoyl-CoA [peroxisome] + H2O [peroxisome] + 2.24077 prot_F2Z6I5 [cytoplasm] => (R)-3-hydroxyoctadecanoyl-CoA [peroxisome] | several | - | YALI0E15378g | -
2253: 2-enoyl-CoA hydratase (3-hydroxyhexacosanoyl-CoA) | trans-hexacos-2-enoyl-CoA [peroxisome] + H2O [peroxisome] + 2.4202 prot_F2Z6I5 [cytoplasm] => (R)-3-hydroxyhexacosanoyl-CoA [peroxisome] | several | - | YALI0E15378g | -
381_EXP_1: fatty acid oxidation (C18:2) | 8 NAD [peroxisome] + 8 coenzyme A [peroxisome] + 6 oxygen [peroxisome] + 8 H2O [peroxisome] + octadec-9-ynoyl-CoA [peroxisome] + 1.61031 prot_F2Z630 [cytoplasm] => 8 H+_p+1 [peroxisome] + 8 NADH [peroxisome] + 9 acetyl-CoA [peroxisome] + 6 hydrogen peroxide [peroxisome] | several | - | YALI0C23859g | -
381_EXP_2: fatty acid oxidation (C18:2) | 8 NAD [peroxisome] + 8 coenzyme A [peroxisome] + 6 oxygen [peroxisome] + 8 H2O [peroxisome] + octadec-9-ynoyl-CoA [peroxisome] + 0.60994 prot_O74936 [cytoplasm] => 8 H+_p+1 [peroxisome] + 8 NADH [peroxisome] + 9 acetyl-CoA [peroxisome] + 6 hydrogen peroxide [peroxisome] | several | - | YALI0D24750g | -
381_EXP_3: fatty acid oxidation (C18:2) | 8 NAD [peroxisome] + 8 coenzyme A [peroxisome] + 6 oxygen [peroxisome] + 8 H2O [peroxisome] + octadec-9-ynoyl-CoA [peroxisome] + 0.387204 prot_Q6C6T0 [cytoplasm] => 8 H+_p+1 [peroxisome] + 8 NADH [peroxisome] + 9 acetyl-CoA [peroxisome] + 6 hydrogen peroxide [peroxisome] | several | - | YALI0E06567g | -
381_EXP_4: fatty acid oxidation (C18:2) | 8 NAD [peroxisome] + 8 coenzyme A [peroxisome] + 6 oxygen [peroxisome] + 8 H2O [peroxisome] + octadec-9-ynoyl-CoA [peroxisome] + 3.7419 prot_F2Z627 [cytoplasm] => 8 H+_p+1 [peroxisome] + 8 NADH [peroxisome] + 9 acetyl-CoA [peroxisome] + 6 hydrogen peroxide [peroxisome] | several | - | YALI0E27654g | -
381_EXP_5: fatty acid oxidation (C18:2) | 8 NAD [peroxisome] + 8 coenzyme A [peroxisome] + 6 oxygen [peroxisome] + 8 H2O [peroxisome] + octadec-9-ynoyl-CoA [peroxisome] + 4.08993 prot_O74934 [cytoplasm] => 8 H+_p+1 [peroxisome] + 8 NADH [peroxisome] + 9 acetyl-CoA [peroxisome] + 6 hydrogen peroxide [peroxisome] | several | - | YALI0E32835g | -
381_EXP_6: fatty acid oxidation (C18:2) | 8 NAD [peroxisome] + 8 coenzyme A [peroxisome] + 6 oxygen [peroxisome] + 8 H2O [peroxisome] + octadec-9-ynoyl-CoA [peroxisome] + 1.39789 prot_F2Z6I5 [cytoplasm] + 1.13054 prot_O74935 [cytoplasm] + 0.61862 prot_Q05493 [cytoplasm] + 0.459378 prot_Q6C0S5 [cytoplasm] => 8 H+_p+1 [peroxisome] + 8 NADH [peroxisome] + 9 acetyl-CoA [peroxisome] + 6 hydrogen peroxide [peroxisome] | several | - | YALI0F10857g and YALI0E18568g and YALI0E15378g and YALI0F22121g | -
847: peroxisomal acyl-CoA thioesterase | palmitoyl-CoA [peroxisome] + H2O [peroxisome] + 3.81863 prot_Q6C1N6 [cytoplasm] => H+_p+1 [peroxisome] + coenzyme A [peroxisome] + palmitate [peroxisome] | several | - | YALI0F14729g | -
849: peroxisomal acyl-CoA thioesterase | stearoyl-CoA [peroxisome] + H2O [peroxisome] + 4.23767 prot_Q6C1N6 [cytoplasm] => H+_p+1 [peroxisome] + coenzyme A [peroxisome] + stearate [peroxisome] | several | - | YALI0F14729g | -
yli0013: peroxisomal acyl-CoA thioesterase (18:2) | linoleoyl-CoA [peroxisome] + H2O [peroxisome] + 21.5441 prot_Q6C5Q8 [cytoplasm] => H+_p+1 [peroxisome] + linoleate [peroxisome] + coenzyme A [peroxisome] | several | - | YALI0E16016g | -
2232: peroxisomal acyl-CoA thioesterase (4:0) | butanoyl-CoA [peroxisome] + H2O [peroxisome] + 2.01999 prot_Q6C1N6 [cytoplasm] => H+_p+1 [peroxisome] + butyrate [peroxisome] + coenzyme A [peroxisome] | several | - | YALI0F14729g | -
iNL2015: fatty-acid--CoA ligase (butyrate) | butyrate [peroxisome] + coenzyme A [peroxisome] + ATP [peroxisome] + 0.0716282 prot_F2Z5Z7 [cytoplasm] + 0.0706356 prot_Q6C8J2 [cytoplasm] => butanoyl-CoA [peroxisome] + AMP [peroxisome] + diphosphate [peroxisome] | several | - | YALI0D19184g and YALI0B09361g | -
252: carnitine O-acetyltransferase | (R)-carnitine + acetyl-CoA + 0.239239 prot_Q6C0W4 => O-acetylcarnitine + coenzyme A | cytoplasm | - | YALI0F21197g | -
252_REV: carnitine O-acetyltransferase (reversible) | O-acetylcarnitine + coenzyme A + 0.788906 prot_Q6C0W4 => (R)-carnitine + acetyl-CoA | cytoplasm | - | YALI0F21197g | -
254: carnitine O-acetyltransferase | O-acetylcarnitine [mitochondrion] + coenzyme A [mitochondrion] + 1.15825 prot_Q6CF46 [cytoplasm] => (R)-carnitine [mitochondrion] + acetyl-CoA [mitochondrion] | several | - | YALI0B10340g | -
254_REV: carnitine O-acetyltransferase (reversible) | (R)-carnitine [mitochondrion] + acetyl-CoA [mitochondrion] + 0.19459 prot_Q6CF46 [cytoplasm] => O-acetylcarnitine [mitochondrion] + coenzyme A [mitochondrion] | several | - | YALI0B10340g | -